One subsystem of AGORA2 Campylobacter fetus subsp fetus 82 40, a genome-scale metabolic model of Campylobacter fetus subsp fetus 82 40, version 2.01: 14 reactions and 13 genes.

- 5 Methyltetrahydropteroyltri L glutamate + S-Adenosyl-L-homocysteine + H+ ⇌ S-Adenosyl-L-methionine + Tetrahydropteroyltri L glutamate in the cytosol. Methyltransferase (EC 2.1.1.-), encoded by g.1066.peg.1590.
- S-Adenosyl-L-homocysteine + H2O ⇌ Adenosine + L-homocysteine in the cytosol. Adenosylhomocysteinase (EC 3.3.1.1), encoded by g.1066.peg.661.
- O-Acetyl-L-homoserine + Reduced thioredoxin + thiosulfate(2-) ⇌ Acetate + H+ + L-homocysteine + Sulfite + Oxidized thioredoxin in the cytosol. O-Acetyl-L-homoserine acetate-lyase (EC 2.5.1.49), encoded by 360106.5.peg.874.
- O-Acetyl-L-serine + Reduced thioredoxin + thiosulfate(2-) ⇌ Acetate + L-cysteine + H+ + Sulfite + Oxidized thioredoxin in the cytosol. cysteine synthase (Thiosulfate) (EC 2.5.1.47), encoded by 360106.5.peg.876.
- L-Methionine Sulfoxide + Reduced thioredoxin ⇌ H2O + L-methionine + Oxidized thioredoxin in the cytosol. L-methionine-S-oxide reductase, reversible (EC 1.8.4.13, 1.8.4.14), encoded by g.1066.peg.994.
- ATP + H2O + L-methionine → S-Adenosyl-L-methionine + phosphate + Diphosphate in the cytosol. Methionine Adenosyltransferase (EC 2.5.1.6), encoded by g.1066.peg.1228.
- L-homocysteine + L-serine → L-cystathionine + H2O in the cytosol. Cystathionine Beta-Synthase (EC 4.2.1.22), encoded by 360106.6.892_5.peg.
- 5 Methyltetrahydropteroyltri L glutamate + L-homocysteine → L-methionine + Tetrahydropteroyltri L glutamate in the cytosol. 5 methyltetrahydropteroyltriglutamate homocysteine S methyltransferase (EC 2.1.1.14), encoded by 360106.6.850_18.peg.
- Acetyl-CoA + L-homoserine ⇌ O-Acetyl-L-homoserine + CoA in the cytosol. homoserine O-trans-acetylase (EC 2.3.1.31), encoded by 360106.6.591.peg.
- hydrogen cyanide + 3-mercaptopyruvate → H+ + Pyruvate + thiocyanate in the cytosol. 3-Mercaptopyruvate Sulfurtransferase (EC 2.8.1.2), encoded by g.1066.peg.887.
- S-Ribosyl-L-homocysteine → 4,5-dihydroxy-2,3-pentanedione + L-homocysteine in the cytosol. S-ribosylhomocysteine cleavage enzyme (EC 4.4.1.21), encoded by g.1066.peg.857.
- Acetyl-CoA + L-serine → O-Acetyl-L-serine + CoA in the cytosol. Serine acetyltransferase (EC 2.3.1.30), encoded by 360106.6.868_1.peg.
- O-Acetyl-L-serine + Hydrogen sulfide → Acetate + L-cysteine + H+ in the cytosol. cysteine synthase (EC 2.5.1.47), encoded by 360106.6.892_5.peg.
- Hydrogen sulfide + O-Succinyl-L-homoserine → H+ + L-homocysteine + Succinate in the cytosol. O-succinylhomoserine lyase (H2S), irreversible (EC 4.2.99.9), encoded by g.1066.peg.1131.

Subsystem: Methionine and cysteine metabolism